Pyrimidine metabolism in Oxalobacter formigenes
Subsystem of 847.8 (emmamglass/ProbioticsAndWomensHealth), a genome-scale metabolic model of Oxalobacter formigenes. It holds 45 reactions and 50 genes.
The model file names no subsystems; reactions are grouped by the subsystem or pathway that their identifiers have in BiGG, VMH, KEGG or MetaCyc, so a group may be only a fragment of its pathway.
Identifiers like ctc:CTC_01706 are KEGG genes, often of other species, which seem to stand in for this genome's matching genes.

1. CARBPSYN-RXN, EC 6.3.5.5
   L-Glutamine + H2CO3 + H2O + 2 ATP → Carbamoylphosphate + 2 ADP + Phosphate + L-Glutamate + 2 H+  (cytosol)
   Genes: ctc:CTC_01706 or haxi:HAALTHF_04080n or ofo:BRW83_0967 or ofo:BRW83_0966

2. ASPCARBTRANS-RXN, EC 2.1.3.2
   L-Aspartate + Carbamoylphosphate → N-Carbamoyl-L-aspartate + Phosphate + H+  (cytosol)
   Genes: ofo:BRW83_0829

3. Dihydroorotase, EC 3.5.2.3
   H+ + N-Carbamoyl-L-aspartate ⇌ H2O + S-Dihydroorotate  (cytosol)
   Genes: ofo:BRW83_0828 or ofo:BRW83_0279

4. (S)-dihydroorotate:quinone oxidoreductase, EC 1.3.5.2
   S-Dihydroorotate + Chinone ⇌ Orotate + Quinol  (cytosol)
   Genes: ofo:BRW83_0604

5. OPRT, EC 2.4.2.10
   Orotidylic acid + PPi + H+ ⇌ PRPP + Orotate  (cytosol)
   Genes: ofo:BRW83_0404 or acou:A5CBH24_14940

6. UMP diphosphorylase, EC 2.4.2.9
   Uracil + PRPP → PPi + H+ + UMP  (cytosol)
   Genes: ofo:BRW83_0830

7. Rxnqt-4150, EC 3.1.3.5
   H2O + UMP → Uridine + Phosphate  (cytosol)
   Genes: hip:CGSHiEE_04680 or ofo:BRW83_1795 or ofo:BRW83_2123

8. Ump Kinase, EC 2.7.4.14, 2.7.4.22, 2.7.4.4
   ATP + H+ + UMP ⇌ ADP + UDP  (cytosol)
   Genes: ofo:BRW83_2009 or ofo:BRW83_0467

9. (S)-Dihydroorotate:Nad+ Oxidoreductase, EC 1.3.1.14, 1.3.3.2
   NAD + S-Dihydroorotate ⇌ NADH + H+ + Orotate  (cytosol)
   Genes: tpe:Tpen_1161

10. 5,6-Dihydrouracil:NAD+ oxidoreductase, EC 1.3.1.1
   Hydrouracil + NAD ⇌ Uracil + NADH + H+  (cytosol)
   Genes: ofo:BRW83_1760 or ofo:BRW83_1759

11. 5,6-Dihydrothymine:NAD+ oxidoreductase, EC 1.3.1.1
   Dihydrothymine + NAD ⇌ Thymine + NADH + H+  (cytosol)
   Genes: ofo:BRW83_1760 or ofo:BRW83_1759

12. 5-Methylcytosine aminohydrolase, EC 3.5.4.1
   5-Methylcytosine + H2O + H+ ⇌ Thymine + NH3  (cytosol)
   Genes: sfa:Sfla_2548

13. P1,P4-Bis(5'-Uridyl)-Tetraphosphate Uridylohydrolase, EC 3.6.1.17
   UppppU + H2O → UTP + H+ + UMP  (cytosol)
   Genes: lrr:N134_09020

14. CTP synthase, EC 6.3.4.2
   H2O + ATP + L-Glutamine + UTP → ADP + Phosphate + L-Glutamate + CTP + 2 H+  (cytosol)
   Genes: ofo:BRW83_1222 or hhm:BN341_18130

15. CTP aminohydrolase, EC 3.5.4.13
   H2O + CTP + H+ ⇌ NH3 + UTP  (cytosol)
   Genes: ofo:BRW83_0833

16. Utp:Ammonia Ligase (Adp-Forming), EC 6.3.4.2
   ATP + NH3 + UTP → ADP + Phosphate + CTP + 2 H+  (cytosol)
   Genes: ofo:BRW83_1222 or hhm:BN341_18130

17. ATP:CDP phosphotransferase, EC 2.7.4.6
   ATP + CDP ⇌ ADP + CTP  (cytosol)
   Genes: ofo:BRW83_2091

18. ATP:UDP phosphotransferase, EC 2.7.4.6
   ATP + UDP ⇌ ADP + UTP  (cytosol)
   Genes: ofo:BRW83_2091

19. (Z)-3-ureidoacrylate-peracid amidohydrolase, EC 3.5.1.-, 3.5.1.110
   (2Z)-3-(carbamoylamino)prop-2-eneperoxoic acid + H2O ⇌ (2Z)-3-aminoprop-2-eneperoxoic acid + H+ + Carbamate  (cytosol)
   Genes: rrt:4535765_03099

20. Ureidoacrylate Amidohydrolase, EC 3.5.1.110
   (2Z)-3-(carbamoylamino)prop-2-enoate + H2O → (2Z)-3-aminoprop-2-enoate + H+ + Carbamate  (cytosol)
   Genes: rrt:4535765_03099

21. Cytidine-5'-Monophosphate Phosphohydrolase, EC 3.1.3.5, 3.1.3.91
   H2O + CMP → Cytidine + Phosphate  (cytosol)
   Genes: hip:CGSHiEE_04680 or ofo:BRW83_1795 or ofo:BRW83_2123

22. 3-Hydroxypropionate:Nadp+ Oxidoreductase, EC 1.1.1.-, 1.1.1.298
   Hydracrylic acid + NADP ⇌ NADPH + H+ + 3-Oxopropanoate  (cytosol)
   Genes: lib:E4T55_08220

23. ODCase, EC 4.1.1.23
   H+ + Orotidylic acid → CO2 + UMP  (cytosol)
   Genes: ofo:BRW83_0022

24. Cytidine-5'-Monophosphate Phosphoribohydrolase, EC 3.2.2.10
   H2O + CMP ⇌ Cytosine + alpha-D-Ribose 5-phosphate  (cytosol)
   Genes: gap:GAPWK_2506

25. Cytosine aminohydrolase, EC 3.5.4.1
   Cytosine + H2O + H+ → NH3 + Uracil  (cytosol)
   Genes: sfa:Sfla_2548

26. Atp:2'-Deoxy-5-Hydroxymethylcytidine-5'-Diphosphate Phosphotransferase, EC 2.7.4.6
   2'-Deoxy-5-hydroxymethylcytidine-5'-diphosphate + ATP ⇌ 2'-Deoxy-5-hydroxymethylcytidine-5'-triphosphate + ADP  (cytosol)
   Genes: ofo:BRW83_2091

27. Cytidylate Kinase, EC 2.7.4.14, 2.7.4.25
   ATP + CMP + H+ ⇌ ADP + CDP  (cytosol)
   Genes: ofo:BRW83_0467

28. 2'-Deoxycytidine diphosphate:oxidized-thioredoxin 2'-oxidoreductase, EC 1.17.4.1
   CDP + trdrd ⇌ dCDP + H2O + trdox  (cytosol)
   Genes: sfc:Spiaf_0746 or ofo:BRW83_2271 or ofo:BRW83_2270 or ofo:BRW83_0953

29. dCDP nucleotidohydrolase, EC 3.6.1.12, 3.6.1.6
   H2O + dCDP → Phosphate + 2 H+ + dCMP  (cytosol)
   Genes: dug:HH213_14235

30. Dcmp Aminohydrolase, EC 3.5.4.12
   dCMP + H2O + H+ ⇌ NH3 + dUMP  (cytosol)
   Genes: ofo:BRW83_1229

31. 5'-Nucleotidase (Dump), EC 3.1.3.5
   H2O + dUMP → Deoxyuridine + Phosphate  (cytosol)
   Genes: hip:CGSHiEE_04680 or ofo:BRW83_1795 or ofo:BRW83_2123

32. 5,10-Methylenetetrahydrofolate:dUMP C-methyltransferase, EC 2.1.1.45
   5-10-Methylenetetrahydrofolate + dUMP → dTMP + Dihydrofolate  (cytosol)
   Genes: ofo:BRW83_1705

33. 5'-nucleotidase (dTMP), EC 3.1.3.35, 3.1.3.5
   dTMP + H2O → Thymidine + Phosphate  (cytosol)
   Genes: hip:CGSHiEE_04680 or ofo:BRW83_1795 or ofo:BRW83_2123

34. Thymidylate Kinase, EC 2.7.4.12, 2.7.4.13, 2.7.4.9
   ATP + H+ + dTMP ⇌ dTDP + ADP  (cytosol)
   Genes: ace:Acel_1971 or ofo:BRW83_1207

35. Dtdp Phosphotransferase, EC 2.7.4.6
   ATP + dTDP ⇌ ADP + TTP  (cytosol)
   Genes: ofo:BRW83_2091

36. ATP:dUMP phosphotransferase, EC 2.7.4.4, 2.7.4.9
   ATP + H+ + dUMP ⇌ ADP + dUDP  (cytosol)
   Genes: ace:Acel_1971 or ofo:BRW83_1207

37. 2'-Deoxyuridine 5'-diphosphate:oxidized-thioredoxin, EC 1.17.4.1
   UDP + trdrd ⇌ dUDP + H2O + trdox  (cytosol)
   Genes: sfc:Spiaf_0746 or ofo:BRW83_2271 or ofo:BRW83_2270 or ofo:BRW83_0953

38. Dudp Phosphotransferase, EC 2.7.4.6
   ATP + dUDP ⇌ ADP + dUTP  (cytosol)
   Genes: ofo:BRW83_2091

39. Dutp Pyrophosphatase, EC 3.6.1.19, 3.6.1.23
   dUTP + H2O → dUMP + PPi + 2 H+  (cytosol)
   Genes: pbq:C3V37_07720 or ofo:BRW83_2244 or ofo:BRW83_1060 or gct:GC56T3_0826

40. Dctp Deaminase, EC 3.5.4.13
   H2O + H+ + dCTP ⇌ NH3 + dUTP  (cytosol)
   Genes: ofo:BRW83_0833

41. Thioredoxin Reductase (Nadph), EC 1.6.4.5, 1.8.1.9
   trdox + NADPH + H+ ⇌ trdrd + NADP  (cytosol)
   Genes: chy:CHY_0560 or gtn:GTNG_2170 or hlc:CHINAEXTREME10590 or taci:TDSAC_0959 or ofo:BRW83_2018 or miu:ABE85_23390 or ofo:BRW83_1007 or hcv:FTV88_2844

42. 5'-Nucleotidase (Dcmp), EC 3.1.3.-, 3.1.3.5
   H2O + dCMP → Deoxycytidine + Phosphate  (cytosol)
   Genes: hip:CGSHiEE_04680 or ofo:BRW83_1795 or ofo:BRW83_2123

43. Cytidylate Kinase, EC 2.7.4.14, 2.7.4.25
   ATP + H+ + dCMP ⇌ ADP + dCDP  (cytosol)
   Genes: ofo:BRW83_0467

44. Dcdp Phosphotransferase, EC 2.7.4.6
   ATP + dCDP ⇌ ADP + dCTP  (cytosol)
   Genes: ofo:BRW83_2091

45. dCTP nucleotidohydrolase, EC 3.6.1.12, 3.6.1.65, 3.6.1.9
   dCTP + H2O → PPi + 2 H+ + dCMP  (cytosol)
   Genes: dug:HH213_14235